One subsystem of Path2Models BMID000000142037, a genome-scale metabolic model of Clostridium botulinum (strain ATCC 19397 / Type A): 8 reactions and 6 genes.
The model assigns no subsystems; reactions are grouped by the KEGG pathway of their KEGG reaction, so a group may be only a fragment of its pathway. Arrows are two-way because the pipeline did not curate directions.

1. 2-polyprenylphenol,NADPH:oxygen oxidoreductase (6-hydroxylating)
   H2O + NADP(+) + 2-Polyprenyl-6-hydroxyphenol <=> H(+) + dioxygen + 2-Polyprenylphenol + NADPH  (intracellular)
   Genes: CLB_0035

2. R04987, EC 1.14.13.-
   3-(all-trans-octaprenyl)benzene-1,2-diol + H2O + NADP(+) <=> H(+) + 2-octaprenylphenol + dioxygen + NADPH  (intracellular)
   Genes: CLB_0035

3. R06859, EC 2.1.1.163
   H(+) + Phylloquinone + S-adenosyl-L-homocysteine <=> S-adenosyl-L-methionine + demethylphylloquinone  (intracellular)
   Genes: CLB_0509

4. S-adenosyl-L-methione:demethylmenaquinone methyltransferase, EC 2.1.1.163
   H(+) + S-adenosyl-L-homocysteine + Menaquinone <=> S-adenosyl-L-methionine + 2-Demethylmenaquinone  (intracellular)
   Genes: CLB_0509

5. R08774, EC 2.1.1.201
   S-adenosyl-L-homocysteine + 2-Polyprenyl-3-methyl-6-methoxy-1,4-benzoquinone <=> S-adenosyl-L-methionine + 2-Polyprenyl-6-methoxy-1,4-benzoquinone  (intracellular)
   Genes: CLB_0509

6. methyltransferase, EC 2.1.1.163, 2.1.1.201
   H(+) + S-adenosyl-L-homocysteine + 2-Octaprenyl-3-methyl-6-methoxy-1,4-benzoquinone <=> S-adenosyl-L-methionine + 6-methoxy-2-octaprenyl-1,4-benzoquinone  (intracellular)
   Genes: CLB_0509

7. L-tyrosine:2-oxoglutarate aminotransferase, EC 2.6.1.1, 2.6.1.5, 2.6.1.57, 2.6.1.9
   2-oxoglutarate + L-tyrosine zwitterion <=> 3-(4-hydroxyphenyl)pyruvate + L-glutamate  (intracellular)
   Genes: CLB_1054 or CLB_1739 or CLB_2262 or CLB_1591

8. chorismate hydroxymutase, EC 5.4.4.2, 5.4.99.6
   chorismate(2-) <=> isochorismate(2-)  (intracellular)

Genes: CLB_0035, CLB_0509, CLB_1054, CLB_1739, CLB_2262, CLB_1591

Subsystem: Ubiquinone and other terpenoid-quinone biosynthesis